Cardiolipin Biosynthesis CL(i-12:0/i-14:0/a-17:0/20:0) (SMP0390253)

Organism: Homo sapiens
Category: Metabolite Pathway / Metabolic

Summary
Cardiolipin (CL) is an important component of the inner mitochondrial membrane where it constitutes about 20% of the total lipid composition. It is essential for the optimal function of numerous enzymes that are involved in mitochondrial energy metabolism (Wikipedia). Cardiolipin biosynthesis occurs mainly in the mitochondria, but there also exists an alternative synthesis route for CDP-diacylglycerol that takes place in the endoplasmic reticulum. This second route may supplement this pathway. All membrane-localized enzymes are coloured dark green in the image. First, dihydroxyacetone phosphate (or glycerone phosphate) from glycolysis is used by the cytosolic enzyme glycerol-3-phosphate dehydrogenase [NAD(+)] to synthesize sn-glycerol 3-phosphate. Second, the mitochondrial outer membrane enzyme glycerol-3-phosphate acyltransferase esterifies an acyl-group to the sn-1 position of sn-glycerol 3-phosphate to form 1-acyl-sn-glycerol 3-phosphate (lysophosphatidic acid or LPA). Third, the enzyme 1-acyl-sn-glycerol-3-phosphate acyltransferase converts LPA into phosphatidic acid (PA or 1,2-diacyl-sn-glycerol 3-phosphate) by esterifying an acyl-group to the sn-2 position of the glycerol backbone. PA is then transferred to the inner mitochondrial membrane to continue cardiolipin synthesis. Fourth, magnesium-dependent phosphatidate cytidylyltransferase catalyzes the conversion of PA into CDP-diacylglycerol. Fifth, CDP-diacylglycerol--glycerol-3-phosphate 3-phosphatidyltransferase synthesizes phosphatidylglycerophosphate (PGP). Sixth, phosphatidylglycerophosphatase and protein-tyrosine phosphatase dephosphorylates PGP to form phosphatidylglycerol (PG). Last, cardiolipin synthase catalyzes the synthesis of cardiolipin by transferring a phosphatidyl group from a second CDP-diacylglycerol to PG. It requires a divalent metal cation cofactor.

Proteins
Glycerol-3-phosphate dehydrogenase [NAD(+)], cytoplasmic (GPD1, P21695); 1-Acyl-sn-glycerol-3-phosphate acyltransferase epsilon (AGPAT5, Q9NUQ2); Phosphatidate cytidylyltransferase 2 (CDS2, O95674); CDP-diacylglycerol--glycerol-3-phosphate 3-phosphatidyltransferase, mitochondrial (PGS1, Q32NB8); Phosphatidylglycerophosphatase and protein-tyrosine phosphatase 1 (PTPMT1, Q8WUK0); Cardiolipin synthase (CRLS1, Q9UJA2); Glycerol-3-phosphate acyltransferase

Genes in the diagram
GPAM

Metabolites
CDP-DG(i-12:0/i-14:0); Coenzyme A; Cytidine monophosphate; Cytidine triphosphate; Dihydroxyacetone phosphate; Glycerol 3-phosphate; Hydrogen Ion; Isododecanoyl-CoA; Isotetradecanoyl-CoA; LysoPA(i-12:0/0:0); NAD; NADH; PA(i-12:0/i-14:0); PG(16:0/16:0); PGP(i-12:0/i-14:0); Phosphate; Pyrophosphate; Water

Reactions among these elements
1. Dihydroxyacetone phosphate + NADH => Glycerol 3-phosphate + NAD; catalyst: Glycerol-3-phosphate dehydrogenase [NAD(+)], cytoplasmic (GPD1)
2. Isododecanoyl-CoA + Glycerol 3-phosphate => Coenzyme A + LysoPA(i-12:0/0:0); catalyst: Glycerol-3-phosphate acyltransferase (GPAM)
3. LysoPA(i-12:0/0:0) + Isotetradecanoyl-CoA => PA(i-12:0/i-14:0) + Coenzyme A; catalyst: 1-Acyl-sn-glycerol-3-phosphate acyltransferase epsilon (AGPAT5)
4. Cytidine triphosphate + PA(i-12:0/i-14:0) => Pyrophosphate + CDP-DG(i-12:0/i-14:0); catalyst: Phosphatidate cytidylyltransferase 2 (CDS2)
5. CDP-DG(i-12:0/i-14:0) + Glycerol 3-phosphate => PGP(i-12:0/i-14:0) + Cytidine monophosphate; catalyst: CDP-diacylglycerol--glycerol-3-phosphate 3-phosphatidyltransferase, mitochondrial (PGS1)

References
PMID 16678169, PMID 21173190, PMID 22409430, PMID 18238778, PMID 24549054, PMID 7772607, PMID 14702039, PMID 17974005